One subsystem of Path2Models BMID000000141124, a genome-scale metabolic model of Geobacter sp. (strain FRC-32): 2 reactions and 2 genes.
The model assigns no subsystems; reactions are grouped by the KEGG pathway of their KEGG reaction, so a group may be only a fragment of its pathway. Arrows are two-way because the pipeline did not curate directions.

1. squalene mutase (cyclizing), EC 5.4.99.17
   squalene ⇌ hop-22(29)-ene  (intracellular)
   Genes: Geob_3234 or Geob_3662

2. squalene mutase (cyclizing), EC 4.2.1.129, 5.4.99.17
   H2O + squalene ⇌ hopan-22-ol  (intracellular)
   Genes: Geob_3234 or Geob_3662

Subsystem: Sesquiterpenoid and triterpenoid biosynthesis